Phospholipid Biosynthesis CL(14:0/15:0cycw5/17:0cycw7/14:0) (SMP0575847)

Organism: Escherichia coli (strain SMS-3-5 / SECEC)
Category: Metabolite Pathway / Metabolic
Propagated by homology from SMP0001046

Summary
Phospholipids are membrane components in E. coli. The major phospholipids of E. coli are phosphatidylethanolamine, phosphatidylglycerol, and cardiolipin. All phospholipids contain sn-glycerol-3-phosphate esterified with fatty acids at the sn-1 and sn-2 positions. The reaction starts from a glycerone phosphate (dihydroxyacetone phosphate) produced in glycolysis. The glycerone phosphate is transformed into an sn-glycerol 3-phosphate (glycerol 3 phosphate) by NADPH-driven glycerol-3-phosphate dehydrogenase. sn-Glycerol 3-phosphate is transformed to a 1-acyl-sn-glycerol 3-phosphate (lysophosphatidic acid). This can be achieved by an sn-glycerol-3-phosphate acyltransferase that interacts either with a long-chain acyl-CoA or with an acyl-[acp]. The 1-acyl-sn-glycerol 3-phosphate is transformed into a 1,2-diacyl-sn-glycerol 3-phosphate (phosphatidic acid) through a 1-acylglycerol-3-phosphate O-acyltransferase. This compound is then converted into a CPD-diacylglycerol through a CTP phosphatidate cytididyltransferase. CPD-diacylglycerol can be transformed either into an L-1-phosphatidylserine or an L-1-phosphatidylglycerol-phosphate through a phosphatidylserine synthase or a phosphatidylglycerophosphate synthase, respectively. The L-1-phosphatidylserine transforms into L-1-phosphatidylethanolamine through a phosphatidylserine decarboxylase. On the other hand, L-1-phosphatidylglycerol-phosphate gets transformed into an L-1-phosphatidyl-glycerol through a phosphatidylglycerophosphatase. These 2 products combine to produce a cardiolipin and an ethanolamine. The L-1 phosphatidyl-glycerol can also interact with cardiolipin synthase resulting in a glycerol and a cardiolipin.

Reactions among these elements
1. acyl-[acp]  + Glycerol 3-phosphate => a holo-[acyl-carrier protein] + LysoPA(14:0/0:0); catalysed by glycerol-3-phosphate acyltransferase
2. PG(17:0cycw7/14:0) + PE(14:0/15:0cycw5) => Ethanolamine + CL(14:0/15:0cycw5/17:0cycw7/14:0); catalysed by cardiolipin synthase c
3. Tetradecanoyl-CoA  + Glycerol 3-phosphate => Coenzyme A + LysoPA(14:0/0:0); catalysed by Glycerol-3-phosphate acyltransferase, glycerol-3-phosphate acyltransferase

Proteins
Glycerol-3-phosphate acyltransferase (plsB, B1LPK6); Phosphoglucosamine mutase; 1-acyl-sn-glycerol-3-phosphate acyltransferase; Phosphatidate cytidylyltransferase; Cardiolipin synthase C; CDP-diacylglycerol--glycerol-3-phosphate 3-phosphatidyltransferase; Phosphatidylglycerophosphatase A; Cardiolipin synthase B; Cardiolipin synthase A; Pyruvate dehydrogenase

Genes in the diagram
glmM, plsC, cdsA2, clsC, cysP, pgsA, EcSMS35_0868, pgpA, clsB, clsA

Metabolites
9,10-Methylenetetradecanoyl-CoA; acyl-[acp] ; a holo-[acyl-carrier protein]; Carbon dioxide; CDP-DG(14:0/15:0cycw5); CDP-DG(17:0cycw7/14:0); CL(14:0/15:0cycw5/17:0cycw7/14:0); Coenzyme A; Cytidine monophosphate; Cytidine triphosphate; Dihydroxyacetone phosphate; diphosphate; Ethanolamine; Glycerol; Glycerol 3-phosphate; Hydrogen Ion; L-Serine; LysoPA(14:0/0:0); NADP; NADPH; PA(14:0/15:0cycw5); PE(14:0/15:0cycw5); PG(14:0/15:0cycw5); PG(17:0cycw7/14:0); PGP(17:0cycw7/14:0); Phosphate; Protein; PS(14:0/15:0cycw5); Pyrophosphate; Tetradecanoyl-CoA ; Water

References
PMID 18708504